971.0 (lanl/friendlyNets): Purine metabolism
Organism: Pseudoselenomonas ruminantium
59 reactions and 35 genes.
The model file names no subsystems; reactions are grouped by the subsystem or pathway that their identifiers have in BiGG, VMH, KEGG or MetaCyc, so a group may be only a fragment of its pathway.

1. XTP pyrophosphohydrolase (rxn01962_c0), EC 3.6.1.-, 3.6.1.19, 3.6.1.66
   XTP + H2O → XMP + PPi + 2 H+  (cytosol)
   Genes: SFA83307.1

2. Xanthosine-5'-phosphate:L-glutamine amido-ligase (AMP-forming) (rxn00917_c0), EC 6.3.5.2
   H2O + ATP + L-Glutamine + XMP → PPi + AMP + L-Glutamate + 3 H+ + GMP  (cytosol)
   Genes: SFA82939.1 or SFA82939.1

3. Guanosine 5'-monophosphate phosphohydrolase (rxn00913_c0), EC 3.1.3.5
   GMP + H2O → Guanosine + Phosphate  (cytosol)
   Genes: SFA68860.1 or SFB01865.1 or SFB15267.1

4. guanosine:phosphate alpha-D-ribosyltransferase (rxn01548_c0), EC 2.4.2.1, 2.4.2.15
   Phosphate + Guanosine ⇌ Guanine + Ribose 1-phosphate  (cytosol)
   Genes: SFA95686.1

5. GMP:diphosphate 5-phospho-alpha-D-ribosyltransferase (rxn00915_c0), EC 2.4.2.22, 2.4.2.7, 2.4.2.8
   PRPP + Guanine → PPi + H+ + GMP  (cytosol)
   Genes: SFA95999.1

6. ATP:GMP phosphotransferase (rxn00239_c0), EC 2.7.4.8
   ATP + H+ + GMP ⇌ ADP + GDP  (cytosol)
   Genes: SFA92090.1

7. Deoxyguanosine:orthophosphate ribosyltransferase (rxn01446_c0), EC 2.4.2.1, 2.4.2.4
   Phosphate + Deoxyguanosine ⇌ Guanine + deoxyribose-1-phosphate  (cytosol)
   Genes: SFA95686.1

8. Deoxyadenosine:orthophosphate ribosyltransferase (rxn01859_c0), EC 2.4.2.1
   Deoxyadenosine + Phosphate ⇌ Adenine + deoxyribose-1-phosphate  (cytosol)
   Genes: SFA95686.1

9. AMP:diphosphate phospho-D-ribosyltransferase (rxn00139_c0), EC 2.4.2.7, 2.4.2.8
   Adenine + PRPP → PPi + AMP + H+  (cytosol)
   Genes: SFA68853.1

10. Adenosine:phosphate alpha-D-ribosyltransferase (rxn01138_c0), EC 2.4.2.1
   Phosphate + Adenosine ⇌ Adenine + Ribose 1-phosphate  (cytosol)
   Genes: SFA95686.1

11. inosine:phosphate alpha-D-ribosyltransferase (rxn01358_c0), EC 2.4.2.1, 2.4.2.15
   Phosphate + Inosine ⇌ Ribose 1-phosphate + HYXN  (cytosol)
   Genes: SFA95686.1

12. IMP:diphosphate phospho-D-ribosyltransferase (rxn00836_c0), EC 2.4.2.8
   PRPP + HYXN → IMP + PPi + H+  (cytosol)
   Genes: SFA95999.1

13. IMP:L-aspartate ligase (GDP-forming) (rxn00838_c0), EC 6.3.4.4
   GTP + L-Aspartate + IMP → Phosphate + GDP + 2 H+ + Adenylosuccinate  (cytosol)
   Genes: SFB05905.1

14. N6-(1,2-dicarboxyethyl)AMP AMP-lyase (fumarate-forming) (rxn00800_c0), EC 4.3.2.2
   Adenylosuccinate ⇌ AMP + Fumarate  (cytosol)
   Genes: SFB05896.1 or SFB05896.1

15. 1-(5'-Phosphoribosyl)-5-amino-4-(N-succinocarboxamide)-imidazole AMP-lyase (rxn03136_c0), EC 4.3.2.2
   SAICAR ⇌ H+ + Fumarate + AICAR  (cytosol)
   Genes: SFB05896.1

16. 1-(5'-Phosphoribosyl)-5-amino-4-imidazolecarboxamide:pyrophosphate phosphoribosyltransferase (rxn03039_c0), EC 2.4.2.7
   AICAR + PPi + H+ ⇌ 5-Amino-4-imidazolecarboxyamide + PRPP  (cytosol)
   Genes: SFA68853.1

17. 5-phosphoribosylamine:diphosphate phospho-alpha-D-ribosyltransferase (glutamate-amidating) (rxn00790_c0), EC 2.4.2.14
   H2O + L-Glutamine + PRPP → 5-Phosphoribosylamine + PPi + L-Glutamate + H+  (cytosol)
   Genes: SFB09313.1

18. 5-Phospho-D-ribosylamine:glycine ligase (ADP-forming) (rxn02895_c0), EC 6.3.4.13
   ATP + Glycine + 5-Phosphoribosylamine → ADP + Phosphate + H+ + GAR  (cytosol)
   Genes: SFB09272.1

19. 10-Formyltetrahydrofolate:5'-phosphoribosylglycinamide formyltransferase (rxn03004_c0), EC 2.1.2.2
   10-Formyltetrahydrofolate + GAR ⇌ H+ + Tetrahydrofolate + N-Formyl-GAR  (cytosol)
   Genes: SFB09292.1

20. 10-Formyltetrahydrofolate:5'-phosphoribosyl-5-amino-4-imidazolecarboxamide formyltransferase (rxn03137_c0), EC 2.1.2.3
   10-Formyltetrahydrofolate + AICAR ⇌ Tetrahydrofolate + FAICAR  (cytosol)
   Genes: SFB09282.1 or SFB02091.1

21. IMP 1,2-hydrolase (decyclizing) (rxn00832_c0), EC 2.1.2.3, 3.5.4.10
   H2O + IMP ⇌ FAICAR  (cytosol)
   Genes: SFB09282.1

22. 5'-Phosphoribosylformylglycinamide:L-glutamine amido-ligase (ADP-forming) (rxn03084_c0), EC 6.3.5.3
   H2O + ATP + L-Glutamine + N-Formyl-GAR → ADP + Phosphate + L-Glutamate + H+ + 5'-Phosphoribosylformylglycinamidine  (cytosol)
   Genes: SFA90801.1 and SFA90801.1

23. 2-(Formamido)-N1-(5-phosphoribosyl)acetamidine cyclo-ligase (ADP-forming) (rxn02937_c0), EC 6.3.3.1
   5'-Phosphoribosylformylglycinamidine + ATP → AIR + ADP + Phosphate + H+  (cytosol)
   Genes: SFB09303.1

24. XMP:pyrophosphate phosphoribosyltransferase (rxn01544_c0), EC 2.4.2.22, 2.4.2.8
   PRPP + XAN → PPi + H+ + XMP  (cytosol)
   Genes: SFB16025.1

25. Xanthosine 5'-phosphate phosphohydrolase (rxn01961_c0), EC 3.1.3.5
   H2O + XMP → Xanthosine + Phosphate  (cytosol)
   Genes: SFB01865.1 or SFB15267.1 or SFA68860.1

26. Xanthosine:orthophosphate ribosyltransferase (rxn01649_c0), EC 2.4.2.-, 2.4.2.1
   Phosphate + Xanthosine ⇌ XAN + Ribose 1-phosphate  (cytosol)
   Genes: SFA95686.1

27. IMP:NAD+ oxidoreductase (rxn00834_c0), EC 1.1.1.205
   H2O + NAD + IMP ⇌ NADH + H+ + XMP  (cytosol)
   Genes: SFA89587.1

28. Inosine 5'-monophosphate phosphohydrolase (rxn00831_c0), EC 3.1.3.5, 3.1.3.99
   H2O + IMP → Phosphate + Inosine  (cytosol)
   Genes: SFB15267.1 or SFA68860.1 or SFB01865.1

29. Deoxyinosine:orthophosphate ribosyltransferase (rxn01985_c0), EC 2.4.2.1, 2.4.2.4
   Deoxyinosine + Phosphate ⇌ HYXN + deoxyribose-1-phosphate  (cytosol)
   Genes: SFA95686.1

30. guanosine-3',5'-bis(diphosphate) 3'-diphosphohydrolase (rxn00242_c0), EC 3.1.7.2
   Guanosine 3',5'-bis(diphosphate) + H2O → PPi + GDP  (cytosol)
   Genes: SFA94199.1

31. ATP:AMP phosphotransferase (rxn00097_c0), EC 2.7.4.3
   ATP + AMP + H+ ⇌ 2 ADP  (cytosol)
   Genes: SFB08939.1

32. 2'-Deoxyguanosine 5'-triphosphate:oxydized-thioredoxin 2'-oxidoreductase (rxn05234_c0), EC 1.17.4.2
   GTP + trdrd → H2O + dGTP + trdox  (cytosol)
   Genes: SFA82188.1 or SFA94477.1

33. dGTP:pyruvate 2-O-phosphotransferase (rxn01354_c0), EC 2.7.1.40
   dGTP + Pyruvate ⇌ dGDP + Phosphoenolpyruvate + H+  (cytosol)
   Genes: SFB05994.1

34. dATP:pyruvate 2-O-phosphotransferase (rxn00840_c0), EC 2.7.1.40
   Pyruvate + dATP ⇌ Phosphoenolpyruvate + H+ + dADP  (cytosol)
   Genes: SFB05994.1

35. ATP:dAMP phosphotransferase (rxn01127_c0), EC 2.7.4.11, 2.7.4.3
   dAMP + ATP + H+ ⇌ ADP + dADP  (cytosol)
   Genes: SFB08939.1

36. ATP:dADP phosphotransferase (rxn00839_c0), EC 2.7.4.6
   ATP + dADP ⇌ ADP + dATP  (cytosol)
   Genes: SFA69336.1

37. ATP:(d)GMP phosphotransferase (rxn01509_c0), EC 2.7.4.12, 2.7.4.8
   ATP + H+ + dGMP ⇌ ADP + dGDP  (cytosol)
   Genes: SFA92090.1

38. ATP:dGDP phosphotransferase (rxn01353_c0), EC 2.7.4.6
   ATP + dGDP ⇌ ADP + dGTP  (cytosol)
   Genes: SFA69336.1

39. 2'-Deoxyguanosine 5'-triphosphate diphosphohydrolase (rxn01351_c0), EC 3.6.1.-, 3.6.1.19
   H2O + dGTP → PPi + 2 H+ + dGMP  (cytosol)
   Genes: SFB16060.1 or SFA95899.1

40. 2'-Deoxyguanosine 5'-monophosphate phosphohydrolase (rxn01445_c0), EC 3.1.3.5
   dGMP + H2O → Deoxyguanosine + Phosphate  (cytosol)
   Genes: SFB01865.1 or SFB15267.1 or SFA68860.1

41. ATP:GDP phosphotransferase (rxn00237_c0), EC 2.7.4.6
   ATP + GDP ⇌ ADP + GTP  (cytosol)
   Genes: SFA69336.1

42. Adenosine 5'-monophosphate phosphohydrolase (rxn00132_c0), EC 3.1.3.5
   H2O + AMP → Adenosine + Phosphate  (cytosol)
   Genes: SFA68860.1 or SFB15267.1

43. 5-carboxyamino-1-(5-phospho-D-ribosyl)imidazole carboxymutase (rxn05115_c0), EC 5.4.99.18
   5-phosphoribosyl-5-carboxyaminoimidazole ⇌ 5'-Phosphoribosyl-4-carboxy-5-aminoimidazole  (cytosol)
   Genes: SFB09326.1

44. 1-(5-Phosphoribosyl)-5-amino-4-carboxyimidazole:L-aspartate ligase (ADP-forming) (rxn03147_c0), EC 6.3.2.6
   5'-Phosphoribosyl-4-carboxy-5-aminoimidazole + ATP + L-Aspartate → SAICAR + ADP + Phosphate + H+  (cytosol)
   Genes: SFB09335.1

45. ATP:IDP phosphotransferase (rxn00515_c0), EC 2.7.4.6
   ATP + IDP ⇌ ADP + ITP  (cytosol)
   Genes: SFA69336.1

46. Inosine 5'-triphosphate pyrophosphohydrolase (rxn00514_c0), EC 3.6.1.-, 3.6.1.19, 3.6.1.8
   ITP + H2O → PPi + 2 H+ + IMP  (cytosol)
   Genes: SFA83307.1

47. ADPribose ribophosphohydrolase (rxn00775_c0), EC 3.6.1.-, 3.6.1.13, 3.6.1.21
   ADPribose + H2O → AMP + 2 H+ + ribose-5-phosphate  (cytosol)
   Genes: SFA77113.1

48. ATP:sulfate adenylyltransferase (rxn00379_c0), EC 2.7.7.4
   ATP + Sulfate → PPi + APS  (cytosol)
   Genes: SFA86599.1 or SFA86609.1

49. ATP:adenylylsulfate 3'-phosphotransferase (rxn00361_c0), EC 2.7.1.25
   ATP + APS → 3-phosphoadenylylsulfate + ADP + H+  (cytosol)
   Genes: SFA86609.1

50. GTP:pyruvate 2-O-phosphotransferase (rxn00304_c0), EC 2.7.1.40
   Pyruvate + GTP → GDP + Phosphoenolpyruvate + H+  (cytosol)
   Genes: SFB05994.1

51. ATP:GTP 3'-diphosphotransferase (rxn00303_c0), EC 2.7.6.5
   ATP + GTP → Guanosine 5'-triphosphate,3'-diphosphate + AMP + 2 H+  (cytosol)
   Genes: SFA94199.1

52. GTP phosphohydrolase (vesicle-releasing) (rxn00241_c0), EC 3.6.1.15, 3.6.1.5, 3.6.5.1
   H2O + GTP → Phosphate + GDP + H+  (cytosol)
   Genes: SFA69638.1

53. 2'-Deoxyadenosine 5'-monophosphate phosphohydrolase (rxn01507_c0), EC 3.1.3.5
   H2O + dAMP → Phosphate + Deoxyadenosine  (cytosol)
   Genes: SFB01865.1 or SFB15267.1 or SFA68860.1

54. GTP diphosphohydrolase (diphosphate-forming) (rxn00301_c0), EC 3.6.1.19, 3.6.1.8
   H2O + GTP → PPi + 2 H+ + GMP  (cytosol)
   Genes: SFB16060.1 or SFA95899.1

55. 2'-Deoxyguanosine 5'-diphosphate:oxidized-thioredoxin 2'-oxidoreductase (rxn05233_c0), EC 1.17.4.1
   GDP + trdrd → H2O + dGDP + trdox  (cytosol)
   Genes: SFA90734.1

56. ATP diphosphohydrolase (diphosphate-forming) (rxn00063_c0), EC 3.6.1.8
   H2O + ATP → PPi + AMP + 2 H+  (cytosol)
   Genes: SFB16060.1 or SFA95899.1

57. 2'-Deoxyinosine-5'-triphosphate pyrophosphohydrolase (rxn02518_c0), EC 3.6.1.-, 3.6.1.19
   dITP + H2O → dIMP + PPi + 2 H+  (cytosol)
   Genes: SFA83307.1

58. 2'-Deoxyadenosine 5'-triphosphate:oxydized-thioredoxin 2'-oxidoreductase (rxn05232_c0), EC 1.17.4.2
   ATP + trdrd → H2O + dATP + trdox  (cytosol)
   Genes: SFA82188.1 or SFA94477.1

59. rxn04457 (rxn04457_c0)
   5-Hydroxy-2-oxo-4-ureido-2,5-dihydro-1H-imidazole-5-carboxylate → (R)-Allantoin + CO2  (cytosol)